AGORA2 Salmonella enterica subsp enterica serovar Newport str SL317: Tetrahydrobiopterin metabolism
Organism: Salmonella enterica subsp enterica serovar Newport str SL317
3 reactions and 2 genes.

- 6,7-dihydrobiopterin + proton + Nicotinamide adenine dinucleotide - reduced -> Nicotinamide adenine dinucleotide + 5,6,7,8-tetrahydrobiopterin in the cytosol. 6, 7-Dihydropteridine Reductase (EC 1.5.1.34), encoded by SNSL317_RS20980. MetaNetX MNXR97436.
- GTP + Water -> 7,8-dihydroneopterin 3-triphosphate(4-) + Formate + proton in the cytosol. GTP Cyclohydrolase I (EC 3.5.4.16), encoded by 454168.5.3178_1.peg. Rhea 17476; KEGG R00424; MetaNetX MNXR100453.
- 6,7-dihydrobiopterin + proton + Nicotinamide adenine dinucleotide phosphate - reduced -> Nicotinamide adenine dinucleotide phosphate + 5,6,7,8-tetrahydrobiopterin in the cytosol. NADPH:6, 7-Dihydropteridine Oxidoreductase Ec:1.5.1.34, encoded by SNSL317_RS20980. MetaNetX MNXR105334.